155 (SBRG/bigg_models): Alternate Carbon Metabolism
Organism: Escherichia coli str. K-12 substr. MG1655
195 reactions and 178 genes.

- 3-hydroxycinnamic acid + H+ + O2 + Nicotinamide adenine dinucleotide - reduced -> 2,3-dihydroxicinnamic acid + Nicotinamide adenine dinucleotide + H2O in the cytosol. 3-hydroxycinnamate hydroxylase (EC 1.14.13.127), encoded by mhpA [b0347].
- O2 + 2,3-dihydroxicinnamic acid -> H+ + 2-hydroxy-6-ketononatrienedioate in the cytosol. 2,3-dihydroxycinnamate 1,2-dioxygenase (EC 1.13.11.16), encoded by mhpB [b0348].
- H2O + 2-hydroxy-6-ketononatrienedioate -> Fumarate + H+ + 2-Oxopent-4-enoate in the cytosol. 2-hydroxy-6-ketononotrienedioate hydrolase (EC 3.7.1.14), encoded by mhpC [b0349].
- H2O + 2-Oxopent-4-enoate -> 4-Hydroxy-2-oxopentanoate in the cytosol. 2-oxopent-4-enoate hydratase (EC 4.2.1.80), encoded by mhpD [b0350].
- 4-Hydroxy-2-oxopentanoate -> Pyruvate + Acetaldehyde in the cytosol. 4-hydroxy-2-oxopentanoate aldolase (EC 4.1.2, 4.1.2.n4, 4.1.3.39), encoded by mhpE [b0352].
- Nicotinamide adenine dinucleotide + H2O + Acetaldehyde -> 2 H+ + Nicotinamide adenine dinucleotide - reduced + Acetate in the cytosol. Aldehyde dehydrogenase (acetaldehyde, NAD) (EC 1.2.1.3, 1.2.1.5), encoded by puuC [b1300].
- H2O + Nicotinamide adenine dinucleotide phosphate + Acetaldehyde -> 2 H+ + Nicotinamide adenine dinucleotide phosphate - reduced + Acetate in the cytosol. Aldehyde dehydrogenase (acetaldehyde, NADP) (EC 1.2.1.-, 1.2.1.4, 1.2.1.5), encoded by aldB [b3588].
- 2-Dehydro-3-deoxy-D-galactonate 6-phosphate <-> Pyruvate + Glyceraldehyde 3-phosphate in the cytosol. 2-dehydro-3-deoxy-6-phosphogalactonate aldolase (EC 4.1.2.21, 4.1.2.55), encoded by dgoA [b4477].
- D-Tagatose 1,6-biphosphate <-> Dihydroxyacetone phosphate + Glyceraldehyde 3-phosphate in the cytosol. Tagatose-bisphosphate aldolase (EC 4.1.2.40), encoded by (kbaZ [b3132] and kbaY [b3137]) or (gatZ [b2095] and gatY [b2096]).
- L-Fuculose 1-phosphate <-> Dihydroxyacetone phosphate + L-Lactaldehyde in the cytosol. L-fuculose 1-phosphate aldolase (EC 4.1.2.17), encoded by ygbL [b2738] or fucA [b2800].
- Nicotinamide adenine dinucleotide phosphate + Glycerol 3-phosphate <-> Nicotinamide adenine dinucleotide phosphate - reduced + Dihydroxyacetone phosphate + H+ in the cytosol. Glycerol-3-phosphate dehydrogenase (NADP) (EC 1.1.1.94), encoded by gpsA [b3608].
- L-Rhamnulose 1-phosphate <-> Dihydroxyacetone phosphate + L-Lactaldehyde in the cytosol. Rhamnulose-1-phosphate aldolase (EC 4.1.2.19), encoded by rhaD [b3902].
- H2O + Nicotinamide adenine dinucleotide + L-Lactaldehyde -> 2 H+ + Nicotinamide adenine dinucleotide - reduced + L-Lactate in the cytosol. Lactaldehyde dehydrogenase (EC 1.2.1.22), encoded by aldA [b1415].
- H+ + Nicotinamide adenine dinucleotide - reduced + L-Lactaldehyde <-> Nicotinamide adenine dinucleotide + (S)-Propane-1,2-diol in the cytosol. Lacaldehyde reductase (S-propane-1,2-diol forming) (EC 1.1.1.77), encoded by fucO [b2799].
- methylisocitrate <-> Pyruvate + Succinate in the cytosol. Methylisocitrate lyase (EC 4.1.3.30), encoded by prpB [b0331].
- Succinate + Propanoyl-CoA -> Succinyl-CoA + Propionate (n-C3:0) in the cytosol. Propanoyl-CoA: succinate CoA-transferase (EC 2.8.3.1), encoded by scpC [b2920].
- ATP + Propionate (n-C3:0) + Coenzyme A -> ADP + Phosphate + Propanoyl-CoA in the cytosol. Acetate-CoA ligase (ADP-forming) (EC 6.2.1.13), encoded by acs [b4069].
- Oxaloacetate + Propanoyl-CoA + H2O -> Coenzyme A + H+ + 2-Methylcitrate in the cytosol. 2-methylcitrate synthase (EC 2.3.3.5), encoded by prpC [b0333].
- 2-Methylcitrate -> H2O + cis-2-Methylaconitate in the cytosol. 2-methylcitrate dehydratase (EC 4.2.1.79), encoded by prpD [b0334].
- H2O + cis-2-Methylaconitate <-> methylisocitrate in the cytosol. 2-methylisocitrate dehydratase (EC 4.2.1.99), encoded by acnB [b0118].
- Phosphate + Propanoyl-CoA -> Coenzyme A + Propanoyl phosphate in the cytosol. Phosphate acetyltransferase (EC 2.3.1.222, 2.3.1.8), encoded by pta [b2297].
- ADP + Propanoyl phosphate <-> ATP + Propionate (n-C3:0) in the cytosol. Propionate kinase (EC 2.7.2.15), encoded by tdcD [b3115].
- Succinyl-CoA -> (S)-Methylmalonyl-CoA in the cytosol. Methylmalonyl-CoA mutase, encoded by scpA [b2917].
- H+ + (S)-Methylmalonyl-CoA -> CO2 + Propanoyl-CoA in the cytosol. Methylmalonyl-CoA decarboxylase (EC 4.1.1.41, 4.1.1.9), encoded by scpB [b2919].
- H+ + O2 + Nicotinamide adenine dinucleotide - reduced + 3-(3-hydroxy-phenyl)propionate -> Nicotinamide adenine dinucleotide + 3-(2,3-Dihydroxyphenyl)propanoate + H2O in the cytosol. 3-(3-hydroxy-phenyl)propionate hydroxylase (EC 1.14.13.127), encoded by mhpA [b0347].
- O2 + 3-(2,3-Dihydroxyphenyl)propanoate -> 2-Hydroxy-6-oxonona-2,4-diene-1,9-dioate + H+ in the cytosol. 2,3-dihydroxypheylpropionate 1,2-dioxygenase (EC 1.13.11.16), encoded by mhpB [b0348].
- H2O + 2-Hydroxy-6-oxonona-2,4-diene-1,9-dioate -> H+ + Succinate + 2-Oxopent-4-enoate in the cytosol. 2-hydroxy-6-ketonona-2,4-dienedioic acid hydrolase (EC 3.7.1.14), encoded by mhpC [b0349].
- D-Ribulose 5-phosphate <-> D-Arabinose 5-phosphate in the cytosol. Arabinose-5-phosphate isomerase (EC 5.3.1.13), encoded by kdsD [b3197] or gutQ [b2708].
- 1,4-alpha-D-glucan -> Maltohexaose in the cytosol. Alpha-amylase, encoded by amyA [b1927].
- Maltose + Maltohexaose -> D-Glucose + Maltoheptaose in the cytosol. Amylomaltase (maltohexaose) (EC 2.4.1.25), encoded by malQ [b3416].
- Acetyl-CoA + D-Glucose <-> Coenzyme A + 6-Acetyl-D-glucose in the cytosol. D-glucose O-acetyltransferase (EC 2.3.1.79), encoded by maa [b0459].
- D-Glucose <-> D-Fructose in the cytosol. Xylose isomerase (EC 5.3.1.5), encoded by xylA [b3565].
- ATP + D-Fructose -> ADP + H+ + D-Fructose 6-phosphate in the cytosol. Hexokinase (D-fructose:ATP) (EC 2.7.1.1, 2.7.1.4), encoded by mak [b0394].
- Allulose 6-phosphate <-> D-Fructose 6-phosphate in the cytosol. Allulose 6-phosphate epimerase (EC 5.1.3, 5.1.3.-), encoded by alsE [b4085].
- D-Fructose 6-phosphate + H2O -> Phosphate + D-Fructose in the cytosol. D-fructose 6-phosphate phosphatase, encoded by ybiV [b0822].
- Nicotinamide adenine dinucleotide + D-Mannitol 1-phosphate <-> H+ + Nicotinamide adenine dinucleotide - reduced + D-Fructose 6-phosphate in the cytosol. Mannitol-1-phosphate 5-dehydrogenase (EC 1.1.1.17), encoded by mtlD [b3600].
- D-Mannose 6-phosphate <-> D-Fructose 6-phosphate in the cytosol. Mannose-6-phosphate isomerase (EC 5.3.1.8), encoded by manA [b1613].
- Nicotinamide adenine dinucleotide + D-Sorbitol 6-phosphate <-> H+ + Nicotinamide adenine dinucleotide - reduced + D-Fructose 6-phosphate in the cytosol. Sorbitol-6-phosphate dehydrogenase (EC 1.1.1.140), encoded by srlD [b2705].
- H2O + Maltoheptaose -> Maltohexaose + D-Glucose in the cytosol. Maltodextrin glucosidase (maltoheptaose) (EC 3.2.1.20), encoded by malZ [b0403].
- Maltohexaose + H2O -> Maltopentaose + D-Glucose in the cytosol. Maltodextrin glucosidase (maltohexaose) (EC 3.2.1.20), encoded by malZ [b0403].
- Maltose + Maltopentaose -> Maltohexaose + D-Glucose in the cytosol. Amylomaltase (maltopentaose) (EC 2.4.1.25), encoded by malQ [b3416].
- Phosphate + Maltohexaose <-> D-Glucose 1-phosphate + Maltopentaose in the cytosol. Maltodextrin phosphorylase (maltohexaose) (EC 2.4.1.1), encoded by malP [b3417].
- Phosphate + Maltopentaose <-> Maltotetraose + D-Glucose 1-phosphate in the cytosol. Maltodextrin phosphorylase (maltopentaose) (EC 2.4.1.1), encoded by malP [b3417].
- Phosphate + Maltoheptaose <-> D-Glucose 1-phosphate + Maltohexaose in the cytosol. Maltodextrin phosphorylase (maltoheptaose) (EC 2.4.1.1), encoded by malP [b3417].
- D-Glucose 1-phosphate <-> D-Glucose 6-phosphate in the cytosol. Phosphoglucomutase (EC 5.4.2.2, 5.4.2.5, 5.4.2.8), encoded by yqaB [b2690] or pgm [b0688].
- H2O + fructoselysine Phosphate <-> D-Glucose 6-phosphate + L-Lysine in the cytosol. Fructoselysine phosphate deglycase, encoded by frlB [b3371].
- D-Glucose 6-phosphate + UDPglucose -> H+ + UDP + alpha,alpha'-Trehalose 6-phosphate in the cytosol. Alpha,alpha-trehalose-phosphate synthase (UDP-forming) (EC 2.4.1.15), encoded by otsA [b1896].
- alpha,alpha'-Trehalose 6-phosphate + H2O -> D-Glucose + D-Glucose 6-phosphate in the cytosol. Trehalose-6-phosphate hydrolase (EC 3.2.1.122, 3.2.1.93), encoded by treC [b4239].
- alpha,alpha'-Trehalose 6-phosphate + H2O -> Phosphate + Trehalose in the cytosol. Trehalose-phosphatase (EC 3.1.3.12), encoded by otsB [b1897].
- Trehalose + H2O -> 2 D-Glucose in the cytosol. Alpha,alpha-trehalase (EC 3.2.1.28), encoded by treF [b3519].
- UDPglucose + alpha-D-Galactose 1-phosphate <-> D-Glucose 1-phosphate + UDPgalactose in the cytosol. UDPglucose--hexose-1-phosphate uridylyltransferase (EC 2.7.7.12), encoded by galT [b0758].
- UDPglucose <-> UDPgalactose in the cytosol. UDPglucose 4-epimerase (EC 5.1.3.2), encoded by galE [b0759].
- Maltose + Maltotetraose -> D-Glucose + Maltopentaose in the cytosol. Amylomaltase (maltotetraose) (EC 2.4.1.25), encoded by malQ [b3416].
- H2O + Maltopentaose -> Maltotetraose + D-Glucose in the cytosol. Maltodextrin glucosidase (maltopentaose) (EC 3.2.1.20, 3.2.1.74), encoded by malZ [b0403].
- H2O + Maltotetraose -> Maltotriose + D-Glucose in the cytosol. Maltodextrin glucosidase (maltotetraose), encoded by malZ [b0403].
- Maltose + Maltotriose -> D-Glucose + Maltotetraose in the cytosol. Amylomaltase (maltotriose) (EC 2.4.1.25), encoded by malQ [b3416].
- Maltotriose + H2O -> Maltose + D-Glucose in the cytosol. Maltodextrin glucosidase (maltotriose) (EC 3.2.1.20), encoded by malZ [b0403].
- Acetyl-CoA + Maltose <-> Coenzyme A + Acetyl-maltose in the cytosol. Maltose O-acetyltransferase (EC 2.3.1.79), encoded by maa [b0459].
- 1,4-alpha-D-glucan -> Maltohexaose in the periplasm. Alpha-amylase (periplasm), encoded by malS [b3571].
- H2O + Arbutin 6-phosphate -> Hydroquinone + D-Glucose 6-phosphate in the cytosol. Arbutin 6-phosphate glucohydrolase (EC 3.2.1.86), encoded by bglA [b2901].
- H2O + N-acetylmuramate 6-phosphate -> N-Acetyl-D-glucosamine 6-phosphate + D-Lactate in the cytosol. N-acetylmuramate 6-phosphate hydrolase (EC 4.2.1.126), encoded by murQ [b2428].
- N-Acetyl-D-glucosamine 6-phosphate + H2O -> D-Glucosamine 6-phosphate + Acetate in the cytosol. N-acetylglucosamine-6-phosphate deacetylase (EC 3.5.1.25), encoded by nagA [b0677].
- H2O + D-Glucosamine 6-phosphate -> Ammonium + D-Fructose 6-phosphate in the cytosol. Glucosamine-6-phosphate deaminase (EC 3.5.99.6), encoded by nagB [b0678].
- N-Acetyl-D-mannosamine 6-phosphate <-> N-Acetyl-D-glucosamine 6-phosphate in the cytosol. N-acetylmannosamine 6-phosphate epimerase (EC 5.1.3.9), encoded by nanE [b3223].
- N-Acetylneuraminate -> Pyruvate + N-Acetyl-D-mannosamine in the cytosol. N-Acetylneuraminate lyase (EC 4.1.3.3), encoded by nanA [b3225].
- ATP + N-Acetyl-D-mannosamine -> ADP + H+ + N-Acetyl-D-mannosamine 6-phosphate in the cytosol. N-acetyl-D-mannosamine kinase (EC 2.7.1.60), encoded by nanK [b3222].
- H2O + Adenosine -> Adenine + D-Ribose in the cytosol. Adenosine hydrolase (EC 3.2.2.1, 3.2.2.7, 3.2.2.8), encoded by rihC [b0030].
- D-Ribose + ATP -> ADP + alpha-D-Ribose 5-phosphate + H+ in the cytosol. Ribokinase (EC 2.7.1.15), encoded by rbsK [b3752].
- alpha-D-Ribose 1-phosphate <-> alpha-D-Ribose 5-phosphate in the cytosol. Phosphopentomutase (EC 5.4.2, 5.4.2.2, 5.4.2.7), encoded by yhfW [b3380] or deoB [b4383].
- alpha-D-Ribose 5-phosphate + H2O -> D-Ribose + Phosphate in the cytosol. Ribose 5-phosphate phosphatase, encoded by ybiV [b0822].
- D-Glyceraldehyde + Nicotinamide adenine dinucleotide - reduced + H+ <-> Nicotinamide adenine dinucleotide + Glycerol in the cytosol. Alcohol dehydrogenase (glycerol) (EC 1.1.1.21, 1.1.1.72), encoded by frmA [b0356].
- Nicotinamide adenine dinucleotide + Glycerol -> H+ + Nicotinamide adenine dinucleotide - reduced + Dihydroxyacetone in the cytosol. Glycerol dehydrogenase (EC 1.1.1.6), encoded by gldA [b3945].
- Dihydroxyacetone + Phosphoenolpyruvate -> Dihydroxyacetone phosphate + Pyruvate in the cytosol. Dihydroxyacetone phosphotransferase (EC 2.7.1.121), encoded by dhaK [b1200] and dhaL [b1199] and dhaM [b1198] and ptsH [b2415] and ptsI [b2416].
- ATP + Glycerol -> ADP + H+ + Glycerol 3-phosphate in the cytosol. Glycerol kinase (EC 2.7.1.30), encoded by glpK [b3926].
- H2O + Glycerol 3-phosphate -> Phosphate + Glycerol in the cytosol. Glycerol-3-phosphatase (EC 3.1.3.2, 3.1.3.21), encoded by ybiV [b0822].
- Nicotinamide adenine dinucleotide + H2O + Phenylacetaldehyde <-> Phenylacetic acid + 2 H+ + Nicotinamide adenine dinucleotide - reduced in the cytosol. Aldehyde dehydrogenase (phenylacetaldehyde, NAD) (EC 1.2.1.39, 1.2.1.5), encoded by feaB [b1385].
- Phenylacetic acid + ATP + Coenzyme A -> Diphosphate + Phenylacetyl-CoA + AMP in the cytosol. Phenylacetate-CoA ligase (EC 6.2.1.30), encoded by paaK [b1398].
- H+ + Nicotinamide adenine dinucleotide phosphate - reduced + O2 + Phenylacetyl-CoA -> H2O + Nicotinamide adenine dinucleotide phosphate + Ring 1,2-epoxyphenylacetyl-CoA in the cytosol. Ring 1,2-phenylacetyl-CoA epoxidase (NADPH), encoded by paaA [b1388] and paaB [b1389] and paaC [b1390] and paaD [b1391] and paaE [b1392].
- Ring 1,2-epoxyphenylacetyl-CoA <-> 2-oxepin-2(3H)-ylideneacetyl-CoA in the cytosol. Ring 1,2-epoxyphenylacetyl-CoA isomerase (oxepin-CoA forming), encoded by paaG [b1394].
- Nicotinamide adenine dinucleotide phosphate + 2 H2O + 2-oxepin-2(3H)-ylideneacetyl-CoA -> 2 H+ + Nicotinamide adenine dinucleotide phosphate - reduced + 3-oxo-5,6-dehydrosuberyl-CoA in the cytosol. Oxepin-CoA hydrolase/ 3-oxo-5,6-dehydrosuberyl-CoA semialdehyde dehydrogenase (NADP+), encoded by paaZ [b1387].
- Coenzyme A + 3-oxo-5,6-dehydrosuberyl-CoA -> Acetyl-CoA + 2,3-dehydroadipyl-CoA in the cytosol. 3-oxo-5,6-dehydrosuberyl-CoA thiolase (EC 2.3.1.223), encoded by paaG [b1394] and paaJ [b1397].
- H2O + 2,3-dehydroadipyl-CoA <-> (3S)-3-Hydroxyadipyl-CoA in the cytosol. 2,3-dehydroadipyl-CoA hydratase (EC 4.2.1.17), encoded by paaF [b1393].
- Nicotinamide adenine dinucleotide + (3S)-3-Hydroxyadipyl-CoA <-> H+ + Nicotinamide adenine dinucleotide - reduced + 3-Oxoadipyl-CoA in the cytosol. 3-hydroxyadipyl-CoA dehydrogenase (NAD+) (EC 1.1.1.157, 1.1.1.35), encoded by paaH [b1395].
- Coenzyme A + 3-Oxoadipyl-CoA -> Acetyl-CoA + Succinyl-CoA in the cytosol. 3-oxoadipyl-CoA thiolase (EC 2.3.1.16, 2.3.1.174), encoded by paaJ [b1397].
- Acetyl-CoA + Acetoacetate -> Acetate + Acetoacetyl-CoA in the cytosol. Acetyl-CoA:acetoacetyl-CoA transferase (EC 2.8.3.8, 2.8.3.9), encoded by atoD [b2221] and atoA [b2222].
- Acetyl-CoA + Butyrate (n-C4:0) -> Butanoyl-CoA + Acetate in the cytosol. Acetyl-CoA:butyrate-CoA transferase (EC 2.8.3.8), encoded by atoD [b2221] and atoA [b2222].
- Acetyl-CoA + Hexanoate (n-C6:0) -> Hexanoyl-CoA (n-C6:0CoA) + Acetate in the cytosol. Acetyl-CoA:hexanoate-CoA transferase (EC 2.8.3.8), encoded by atoD [b2221] and atoA [b2222].
- H2O + Propanal + Nicotinamide adenine dinucleotide phosphate -> 2 H+ + Propionate (n-C3:0) + Nicotinamide adenine dinucleotide phosphate - reduced in the cytosol. Aldehyde dehydrogenase (propanal, NADP), encoded by aldB [b3588].
- H2O + Nicotinamide adenine dinucleotide + Butanal -> 2 H+ + Nicotinamide adenine dinucleotide - reduced + Butyrate (n-C4:0) in the cytosol. Aldehyde dehydrogenase (butanal, NAD), no gene assigned.
- ATP + D-Allose -> D-Allose 6-phosphate + H+ + ADP in the cytosol. Allose kinase (EC 2.7.1.55), encoded by alsK [b4084].
- D-Allose 6-phosphate <-> Allulose 6-phosphate in the cytosol. Allose 6-phosphate isomerase (EC 5.3.1.6), encoded by rpiB [b4090].
- 2 H2O + 2 H+ + Allantoate -> CO2 + (-)-Ureidoglycolate + 2 Ammonium in the cytosol. Allantoate amidohydrolase (EC 3.5.3.9), encoded by allC [b0516].
- Nicotinamide adenine dinucleotide + (-)-Ureidoglycolate -> H+ + Nicotinamide adenine dinucleotide - reduced + Oxalureate in the cytosol. Ureidoglycolate dehydrogenase (EC 1.1.1.154, 1.1.1.350), encoded by allD [b0517].
- D-Altronate -> H2O + 2-Dehydro-3-deoxy-D-gluconate in the cytosol. Altronate hydrolase (EC 4.2.1.7), encoded by uxaA [b3091].
- ATP + 2-Dehydro-3-deoxy-D-gluconate -> ADP + H+ + 2-Dehydro-3-deoxy-D-gluconate 6-phosphate in the cytosol. 2-dehydro-3-deoxygluconokinase (EC 2.7.1.178, 2.7.1.45), encoded by kdgK [b3526].
- L-Arabinose <-> L-Ribulose in the cytosol. L-arabinose isomerase (EC 5.3.1.4, 5.3.1.5), encoded by araA [b0062].
- L-Ribulose + ATP -> ADP + L-Ribulose 5-phosphate + H+ in the cytosol. L-ribulokinase (L-ribulose) (EC 2.7.1.16), encoded by araB [b0063].
- L-Ribulose 5-phosphate <-> D-Xylulose 5-phosphate in the cytosol. L-ribulose-phosphate 4-epimerase (EC 5.1.3.4), encoded by ulaF [b4198] or sgbE [b3583] or araD [b0061].
- L-ascorbate-6-phosphate + H2O -> H+ + 3-keto-L-gulonate-6-phosphate in the cytosol. L-ascorbate 6-phosphate lactonase (EC 3.1.1, 3.1.1.-), encoded by ulaG [b4192].
- H+ + 3-keto-L-gulonate-6-phosphate -> L-Xylulose 5-phosphate + CO2 in the cytosol. 3-keto-L-gulonate 6-phosphate decarboxylase (EC 4.1.1.85), encoded by ulaD [b4196] or sgbH [b3581].
- L-Xylulose 5-phosphate -> L-Ribulose 5-phosphate in the cytosol. L-xylulose 5-phosphate 3-epimerase (EC 5.-.-.-, 5.1.3.22), encoded by ulaE [b4197].
- H+ + O2 + Nicotinamide adenine dinucleotide - reduced + trans-Cinnamate -> Nicotinamide adenine dinucleotide + cis-3-(3-carboxyethenyl)-3,5-cyclohexadiene-1,2-diol in the cytosol. Cinnamate dioxygenase (EC 1.14.12.19), encoded by hcaE [b2538] and hcaF [b2539] and hcaC [b2540] and hcaD [b2542].
- Nicotinamide adenine dinucleotide + cis-3-(3-carboxyethenyl)-3,5-cyclohexadiene-1,2-diol -> H+ + Nicotinamide adenine dinucleotide - reduced + 2,3-dihydroxicinnamic acid in the cytosol. 2,3-dihydroxycinnamate dehydrogenase (EC 1.3.1.87), encoded by hcaB [b2541].
- H2O + Cytidine -> D-Ribose + Cytosine in the cytosol. Cytidine hydrolase (EC 3.2.2.3, 3.2.2.8), encoded by rihB [b2162] or rihA [b0651] or rihC [b0030].
- H2O + 2,3-diaminopropionate -> 2 Ammonium + Pyruvate in the cytosol. 2,3-diaminopropionate amonnia lyase (EC 4.3.1.15), encoded by ygeX [b2871].
- H2O + diacetylchitobiose-6-phosphate -> N-Acetyl-D-glucosamine 6-phosphate + N-Acetyl-D-glucosamine in the cytosol. Diacetylchitobiose-6-phosphate hydrolase, encoded by chbF [b1734].
- 3 H+ + 6,7-Dihydropteridine + Nicotinamide adenine dinucleotide phosphate - reduced -> Nicotinamide adenine dinucleotide phosphate + 5,6,7,8-tetrahydropteridine in the cytosol. Dihydropteridine reductase (EC 1.5.1.34), encoded by nfsB [b0578]. Closed in the default model.
- Nicotinamide adenine dinucleotide - reduced + 6,7-Dihydropteridine + 3 H+ -> 5,6,7,8-tetrahydropteridine + Nicotinamide adenine dinucleotide in the cytosol. Dihydropteridine reductase (NADH) (EC 1.5.1.34), encoded by nfsB [b0578]. Closed in the default model.
- Nicotinamide adenine dinucleotide phosphate - reduced + 2,5-diketo-D-gluconate + H+ -> 2-Dehydro-L-gulonate + Nicotinamide adenine dinucleotide phosphate in the cytosol. 2,5-diketo-D-gluconate reductase, encoded by dkgB [b0207] or dkgA [b3012].
- 2-Dehydro-L-gulonate + Nicotinamide adenine dinucleotide - reduced + H+ -> Nicotinamide adenine dinucleotide + D-Gluconate in the cytosol. 2-Dehydro-L-gulonate reductase to gluconate (NADH), encoded by ghrB [b3553].
- 5-Dehydro-D-gluconate + H+ + Nicotinamide adenine dinucleotide phosphate - reduced <-> Nicotinamide adenine dinucleotide phosphate + D-Gluconate in the cytosol. 5-dehydro-D-gluconate reductase (EC 1.1.1, 1.1.1.69), encoded by idnO [b4266].
- D-Gluconate + ATP -> ADP + H+ + 6-Phospho-D-gluconate in the cytosol. Gluconokinase (EC 2.7.1.12), encoded by idnK [b4268] or gntK [b3437].
- 2-Dehydro-L-gulonate + H+ + Nicotinamide adenine dinucleotide phosphate - reduced -> D-Gluconate + Nicotinamide adenine dinucleotide phosphate in the cytosol. 2-Dehydro-L-gulonate reductase to gluconate (NADPH), encoded by ghrB [b3553].
- H+ + 2-Dehydro-L-gulonate + Nicotinamide adenine dinucleotide - reduced -> Nicotinamide adenine dinucleotide + L-Idonate in the cytosol. 2-dehydro-L-gulonate reductase (NADH), encoded by ghrB [b3553].
- 5-Dehydro-D-gluconate + H+ + Nicotinamide adenine dinucleotide - reduced <-> Nicotinamide adenine dinucleotide + L-Idonate in the cytosol. L-idonate 5-dehydrogenase (EC 1.1.1.264, 1.1.1.366), encoded by idnD [b4267].
- H+ + Nicotinamide adenine dinucleotide phosphate - reduced + 2-Dehydro-L-gulonate -> Nicotinamide adenine dinucleotide phosphate + L-Idonate in the cytosol. 2-dehydro-L-gulonate reductase (NADPH), encoded by ghrB [b3553].
- H+ + Nicotinamide adenine dinucleotide - reduced + 2,5-diketo-D-gluconate -> 5-Dehydro-D-gluconate + Nicotinamide adenine dinucleotide in the cytosol. 2,5-diketo-D-gluconate reductase (NADH), encoded by ghrB [b3553].
- H+ + Nicotinamide adenine dinucleotide phosphate - reduced + 5-Dehydro-D-gluconate -> Nicotinamide adenine dinucleotide phosphate + L-Idonate in the cytosol. L-indonate 5-dehydrogenase (NADP) (EC 1.1.1.264), encoded by idnD [b4267].
- H+ + 2,5-diketo-D-gluconate + Nicotinamide adenine dinucleotide phosphate - reduced -> 5-Dehydro-D-gluconate + Nicotinamide adenine dinucleotide phosphate in the cytosol. 2,5-diketo-D-gluconate reductase (NADPH) (EC 1.1.1, 1.1.1.215), encoded by ghrB [b3553].
- H+ + Nicotinamide adenine dinucleotide - reduced + 2,3-Dioxo-L-gulonate -> 3-Dehydro-L-gulonate + Nicotinamide adenine dinucleotide in the cytosol. 2,3 dioxo-L-gulonate reductase (EC 1.1.1.130), encoded by yiaK [b3575].
- ATP + 3-Dehydro-L-gulonate -> 3-keto-L-gulonate-6-phosphate + H+ + ADP in the cytosol. 3-keto-L-gulonate kinase (EC 2.7.1.53), encoded by lyxK [b3580].
- D-tartrate -> H2O + Oxaloacetate in the cytosol. D(-)-tartrate dehydratase (EC 4.2.1.81), encoded by fumB [b4122].
- L-Fucose <-> L-fuculose in the cytosol. L-fucose isomerase (EC 5.3.1.3), encoded by fucI [b2802].
- ATP + L-fuculose -> ADP + H+ + L-Fuculose 1-phosphate in the cytosol. L-fuculokinase (EC 2.7.1.51), encoded by fucK [b2803].
- Sucrose 6-phosphate + H2O -> D-Glucose 6-phosphate + D-Fructose in the cytosol. Beta-fructofuranosidase (EC 3.2.1.26), no gene assigned.
- ATP + D-Fructose 1-phosphate -> ADP + D-Fructose 1,6-bisphosphate + H+ in the cytosol. Fructose-1-phosphate kinase (EC 2.7.1.56), encoded by fruK [b2168].
- psicoselysine <-> fructoselysine in the cytosol. Fructoselysine 3-epimerase, encoded by frlC [b4474].
- ATP + fructoselysine -> ADP + H+ + fructoselysine Phosphate in the cytosol. Fructoselysine Kinase, encoded by frlD [b3374].
- Glycerol 2-phosphate + H2O -> Phosphate + Glycerol in the cytosol. Glycerol-2-phosphate phosphatase (EC 3.1.3.19), encoded by suhB [b2533].
- H2O + Glycerol 2-phosphate -> Glycerol + Phosphate in the periplasm. Glycerol 2-phosphate phosphatase (periplasmic) (EC 3.1.3.19), encoded by aphA [b4055].
- D-Galactarate -> H2O + 5-Dehydro-4-deoxy-D-glucarate in the cytosol. Galactarate dehydratase (EC 4.2.1.42), encoded by garD [b3128].
- 5-Dehydro-4-deoxy-D-glucarate -> Pyruvate + 2-Hydroxy-3-oxopropanoate in the cytosol. 5-dehydro-4-deoxyglucarate aldolase (EC 4.1.2.20), encoded by garL [b3126].
- Hydroxypyruvate <-> 2-Hydroxy-3-oxopropanoate in the cytosol. Hydroxypyruvate isomerase (EC 5.3.1.22), encoded by hyi [b0508].
- H+ + 2-Hydroxy-3-oxopropanoate + Nicotinamide adenine dinucleotide - reduced <-> (R)-Glycerate + Nicotinamide adenine dinucleotide in the cytosol. Tartronate semialdehyde reductase (EC 1.1.1, 1.1.1.60), encoded by glxR [b0509] or garR [b3125].
- Nicotinamide adenine dinucleotide + L-Galactonate -> D-Tagaturonate + H+ + Nicotinamide adenine dinucleotide - reduced in the cytosol. L-galactonate oxidoreductase (EC 1.1.1.), encoded by lgoD [b4358].
- D-Galacturonate <-> D-Tagaturonate in the cytosol. Glucuronate isomerase (D-galacturonate) (EC 5.3.1.12), encoded by uxaC [b3092].
- Nicotinamide adenine dinucleotide + D-Altronate <-> D-Tagaturonate + H+ + Nicotinamide adenine dinucleotide - reduced in the cytosol. Tagaturonate reductase (EC 1.1.1.58), encoded by uxaB [b1521].
- D-Galactonate -> H2O + 2-Dehydro-3-deoxy-D-galactonate in the cytosol. Galactonate dehydratase (EC 4.2.1.140, 4.2.1.6), encoded by dgoD [b4478].
- ATP + 2-Dehydro-3-deoxy-D-galactonate -> ADP + H+ + 2-Dehydro-3-deoxy-D-galactonate 6-phosphate in the cytosol. 2-dehydro-3-deoxygalactonokinase (EC 2.7.1.178, 2.7.1.58), encoded by dgoK [b3693].
- beta D-Galactose -> D-Galactose in the periplasm. Aldose-1-epimerase (EC 5.1.3.3), encoded by galM [b0756].
- H2O + Melibiose -> D-Galactose + D-Glucose in the cytosol. A-galactosidase (melibiose) (EC 3.2.1.22), encoded by melA [b4119].
- D-Galactose + ATP <-> alpha-D-Galactose 1-phosphate + ADP + H+ in the cytosol. Galactokinase (EC 2.7.1.6), encoded by wcaK [b2045] or galK [b0757].
- D-Glucarate -> H2O + 5-Dehydro-4-deoxy-D-glucarate in the cytosol. Glucarate dehydratase (EC 4.2.1.40), encoded by gudX [b2788] or gudD [b2787].
- Galactitol 1-phosphate + Nicotinamide adenine dinucleotide <-> H+ + Nicotinamide adenine dinucleotide - reduced + D-Tagatose 6-phosphate in the cytosol. Galactitol-1-phosphate dehydrogenase (EC 1.1.1.251, 1.1.1.), encoded by gatD [b2091].
- ATP + D-Tagatose 6-phosphate -> ADP + H+ + D-Tagatose 1,6-biphosphate in the cytosol. Phosphofructokinase (EC 2.7.1.11, 2.7.1.144, 2.7.1.56), encoded by pfkA [b3916].
- D-Glucuronate <-> D-Fructuronate in the cytosol. Glucuronate isomerase (D-glucuronate) (EC 5.3.1.12), encoded by uxaC [b3092].
- Nicotinamide adenine dinucleotide + D-Mannonate <-> H+ + Nicotinamide adenine dinucleotide - reduced + D-Fructuronate in the cytosol. Mannonate oxidoreductase (EC 1.1.1.57), encoded by uxuB [b4323].
- Hydroxypyruvate + H+ + Nicotinamide adenine dinucleotide - reduced -> (R)-Glycerate + Nicotinamide adenine dinucleotide in the cytosol. Hydroxypyruvate reductase (NADH) (EC 1.1.1.26, 1.1.1.29, 1.1.1.81), encoded by ghrA [b1033] or ghrB [b3553].
- Hydroxypyruvate + H+ + Nicotinamide adenine dinucleotide phosphate - reduced -> Nicotinamide adenine dinucleotide phosphate + (R)-Glycerate in the cytosol. Hydroxypyruvate reductase (NADPH) (EC 1.1.1, 1.1.1.79, 1.1.1.81), encoded by ghrA [b1033] or ghrB [b3553].
- Lactose + H2O -> D-Glucose + D-Galactose in the cytosol. B-galactosidase (EC 3.2.1.108, 3.2.1.23), encoded by lacZ [b0344].
- Lactose + H2O -> D-Glucose + D-Galactose in the periplasm. B-galactosidase (EC 3.2.1.108, 3.2.1.23), encoded by bglX [b2132].
- L-Lyxose -> L-Xylulose in the cytosol. Lyxose isomerase (EC 5.3.1.-), encoded by rhaA [b3903].
- L-Xylulose + ATP -> ADP + H+ + L-Xylulose 5-phosphate in the cytosol. L-xylulokinase (EC 2.7.1.53), encoded by araB [b0063] or lyxK [b3580].
- D-Malate + Nicotinamide adenine dinucleotide -> Nicotinamide adenine dinucleotide - reduced + CO2 + Pyruvate in the cytosol. Malate decarboxylating oxidoreductase (decarboxylating) (EC 1.1.1.83), encoded by dmlA [b1800].
- 2(alpha-D-Mannosyl-6-phosphate)-D-glycerate + H2O -> D-Mannose 6-phosphate + (R)-Glycerate in the cytosol. 2-O-alpha-mannosyl-6-phosphate-D-glycerate hydrolase (EC 3.2.1.170), encoded by mngB [b0732].
- D-Mannose 6-phosphate + H2O -> Phosphate + D-Mannose in the cytosol. Mannose 6-phosphate phosphatase, encoded by ybiV [b0822].
- ATP + D-Mannose -> ADP + H+ + D-Mannose 6-phosphate in the cytosol. Hexokinase (D-mannose:ATP) (EC 2.7.1.1, 2.7.1.7), no gene assigned.
- D-Mannose 1-phosphate <-> D-Mannose 6-phosphate in the cytosol. Phosphomannomutase (EC 5.4.2.8), encoded by cpsG [b2048].
- D-Mannonate -> H2O + 2-Dehydro-3-deoxy-D-gluconate in the cytosol. D-mannonate hydrolyase (EC 4.2.1.8), encoded by uxuA [b4322].
- 2-Oxobutanoate + Coenzyme A -> Formate + Propanoyl-CoA in the cytosol. 2-Oxobutanoate formate lyase (EC 2.3.1, 2.3.1.54), encoded by ((pflA [b0902] and pflB [b0903]) and grcA [b2579]) or (pflA [b0902] and pflB [b0903]) or (pflA [b0902] and tdcE [b3114]).
- Formyl-CoA + Oxalate <-> Formate + Oxalyl-CoA in the cytosol. Formyl-CoA Transferase (EC 2.8.3.16), encoded by frc [b2374].
- H+ + Oxalyl-CoA -> CO2 + Formyl-CoA in the cytosol. Oxalyl-CoA decarboxylase (EC 4.1.1.8), encoded by oxc [b2373].
- L-Rhamnose <-> L-Rhamnulose in the cytosol. L-rhamnose isomerase (EC 5.3.1.14), encoded by rhaA [b3903].
- ATP + L-Rhamnulose -> ADP + H+ + L-Rhamnulose 1-phosphate in the cytosol. Rhamnulokinase (EC 2.7.1.5), encoded by rhaB [b3904].
- H2O + 2-Phosphoglycolate -> Glycolate + Phosphate in the cytosol. Phosphoglycolate phosphatase (EC 3.1.3.18), encoded by gph [b3385].
- Ubiquinone-8 + Glycolate -> Glyoxylate + Ubiquinol-8 in the cytosol. Glycolate oxidase, encoded by glcD [b2979] and glcF [b4467] and glcE [b4468].
- Menaquinone 8 + Glycolate -> Menaquinol 8 + Glyoxylate in the cytosol. Glycolate oxidase, encoded by glcD [b2979] and glcF [b4467] and glcE [b4468].
- 2-Demethylmenaquinone 8 + Glycolate -> Glyoxylate + 2-Demethylmenaquinol 8 in the cytosol. Glycolate oxidase, encoded by glcD [b2979] and glcF [b4467] and glcE [b4468].
- 6 H2O + myo-Inositol hexakisphosphate -> 6 Phosphate + myo-Inositol in the periplasm. Phytase (periplasm), encoded by appA [b0980].
- 2-Deoxy-D-ribose 1-phosphate <-> 2-Deoxy-D-ribose 5-phosphate in the cytosol. Phosphopentomutase 2 (deoxyribose) (EC 5.4.2.7), encoded by deoB [b4383].
- 2-Deoxy-D-ribose 5-phosphate -> Glyceraldehyde 3-phosphate + Acetaldehyde in the cytosol. Deoxyribose-phosphate aldolase (EC 4.1.2.4), encoded by deoC [b4381].
- Phenylpropanoate + H+ + O2 + Nicotinamide adenine dinucleotide - reduced -> cis-3-(3-carboxyethyl)-3,5-cyclohexadiene-1,2-diol + Nicotinamide adenine dinucleotide in the cytosol. Phenylpropanoate Dioxygenase (EC 1.14.12.19), encoded by hcaE [b2538] and hcaF [b2539] and hcaC [b2540] and hcaD [b2542].
- Nicotinamide adenine dinucleotide + cis-3-(3-carboxyethyl)-3,5-cyclohexadiene-1,2-diol -> H+ + Nicotinamide adenine dinucleotide - reduced + 3-(2,3-Dihydroxyphenyl)propanoate in the cytosol. 2,3-dihydroxyphenylpropionate dehydrogenase (EC 1.3.1.87), encoded by hcaB [b2541].
- ATP + alpha-D-Ribose 1-phosphate -> ADP + H+ + D-Ribose 1,5-bisphosphate in the cytosol. Ribose 1-phosphokinase, no gene assigned.
- ATP + D-Ribose 1,5-bisphosphate -> ADP + 5-Phospho-alpha-D-ribose 1-diphosphate in the cytosol. Ribose-1,5-bisphosphokinase (EC 2.7.4.23), encoded by phnN [b4094].
- H2O + alpha-D-Ribose 5-phosphate -> D-Ribose + Phosphate in the periplasm. Ribose 5-phosphate phosphatase, encoded by aphA [b4055].
- L-tartrate -> H2O + Oxaloacetate in the cytosol. L(+)-tartrate dehydratase (EC 4.2.1.32), encoded by ttdA [b3061] and ttdB [b3062].
- Taurine + 2-Oxoglutarate + O2 -> H+ + Sulfite + Aminoacetaldehyde + Succinate + CO2 in the cytosol. Taurine dioxygenase (EC 1.14.11.17), encoded by tauD [b0368].
- H2O + Trehalose -> 2 D-Glucose in the periplasm. Alpha,alpha-trehalase (periplasm) (EC 3.2.1.28), encoded by treA [b1197].
- H2O + UDP-N-acetyl-D-galactosamine -> N-Acetyl-D-galactosamine 1-phosphate + UMP + 2 H+ in the periplasm. UDP-N-acetyl-D-galactosamine pyrophosphohydrolase (periplasm) (EC 3.6.1.45), encoded by ushA [b0480].
- N-Acetyl-D-galactosamine 1-phosphate + H2O -> Phosphate + N-Acetyl-D-galactosamine in the periplasm. N-acetyl-D-galactosamine 1-phosphatase (periplasm) (EC 3.1.3.10), no gene assigned.
- H2O + UDP-N-acetyl-D-glucosamine -> 2 H+ + UMP + N-Acetyl-D-glucosamine 1-phosphate in the periplasm. UDP-N-acetyl-D-glucosamine pyrophosphohydrolase (periplasm) (EC 3.6.1.45), encoded by ushA [b0480].
- N-Acetyl-D-glucosamine 1-phosphate + H2O -> Phosphate + N-Acetyl-D-glucosamine in the periplasm. N-acetyl-D-glucosamine 1-phosphatase (periplasm) (EC 3.1.3.10), no gene assigned.
- UDPgalactose + H2O -> 2 H+ + alpha-D-Galactose 1-phosphate + UMP in the periplasm. UDPgalactose pyrophosphohydrolase (EC 3.6.1.45), encoded by ushA [b0480].
- H2O + alpha-D-Galactose 1-phosphate -> D-Galactose + Phosphate in the periplasm. D-galactose 1-phosphatase (EC 3.1.3.94), encoded by agp [b1002].
- UDPglucose + H2O -> UMP + D-Glucose 1-phosphate + 2 H+ in the periplasm. UDPglucose pyrophosphohydrolase (EC 3.6.1.45, 3.6.1.8, 3.6.1.9), encoded by ushA [b0480].
- UDP-D-glucuronate + H2O -> D-Glucuronate 1-phosphate + 2 H+ + UMP in the periplasm. UDP-D-glucuronate pyrophosphohydrolase (periplasm), encoded by ushA [b0480].
- H2O + D-Glucuronate 1-phosphate -> Phosphate + D-Glucuronate in the periplasm. Glucuronate 1-phosphate phosphatase (periplasm), no gene assigned.
- H2O + Uridine -> D-Ribose + Uracil in the cytosol. Uridine hydrolase (EC 3.2.2.3), encoded by rihB [b2162] or rihA [b0651] or rihC [b0030].
- D-Xylose <-> D-Xylulose in the cytosol. Xylose isomerase (EC 5.3.1.5), encoded by xylA [b3565].
- ATP + D-Xylulose -> ADP + H+ + D-Xylulose 5-phosphate in the cytosol. Xylulokinase (EC 2.7.1.17), encoded by araB [b0063] or xylB [b3564].
- Nicotinamide adenine dinucleotide phosphate + H2O + gamma-glutamyl-gamma-butyraldehyde <-> Nicotinamide adenine dinucleotide phosphate - reduced + gamma-glutamyl-gamma aminobutyric acid + 2 H+ in the cytosol. Gamma-glutamyl-gamma aminobutyric acid dehydrogenase (EC 1.2.1.-), encoded by puuC [b1300].
- H2O + gamma-glutamyl-gamma aminobutyric acid -> L-Glutamate + 4-Aminobutanoate in the cytosol. Gamma-glutamyl-gamma-aminobutyric acid hydrolase (EC 3.5.1.94), encoded by puuD [b1298].
- Putrescine + ATP + L-Glutamate -> ADP + H+ + gamma-glutamyl-putrescine + Phosphate in the cytosol. Gamma glutamyl putrescine synthase (EC 6.3.1.11), encoded by puuA [b1297].
- gamma-glutamyl-putrescine + O2 + H2O -> Hydrogen peroxide + gamma-glutamyl-gamma-butyraldehyde + Ammonium in the cytosol. Gamma glutamyl putrescine oxidase, encoded by puuB [b1301].